Lactobacillus paracasei subsp. tolerans DSM 20258 (Tjmoutinho/Lactobacillus): Inositol phosphate metabolism
Organism: Lacticaseibacillus paracasei subsp. tolerans DSM 20258
3 reactions and 3 genes.
The model file names no subsystems; reactions are grouped by the subsystem or pathway that their identifiers have in BiGG, VMH, KEGG or MetaCyc, so a group may be only a fragment of its pathway.

- H2O + Inositol 1-phosphate -> Phosphate + L-Inositol in the cytosol. 1D-myo-Inositol 1-phosphate phosphohydrolase (EC 3.1.3.25), encoded by 1423830_._3_._peg_._275.
- ATP + Inositol 1,3,4,6-tetrakisphosphate <-> ADP + Inositol 1,3,4,5,6-pentakisphosphate in the cytosol. ATP:1D-myo-inositol-1,3,4,6-tetrakisphosphate 5-phosphotransferase (EC 2.7.1.140), encoded by 1423830_._3_._peg_._1514 or 1423830_._3_._peg_._1642.
- H2O + Inositol 4-phosphate -> Phosphate + L-Inositol in the cytosol. 1D-myo-Inositol 4-phosphate phosphohydrolase (EC 3.1.3.25), encoded by 1423830_._3_._peg_._275.